Cardiolipin Biosynthesis CL(22:6(4Z,7Z,10Z,13Z,16Z,19Z)/18:2(9Z,12Z)/18:1(9Z)/16:1(9Z)) (SMP0095669, PW096690)

Organism: Rattus norvegicus
Category: Metabolite Pathway / Metabolic

Description:
Cardiolipin (CL) is an important component of the inner mitochondrial membrane where it constitutes about 20% of the total lipid composition. It is essential for the optimal function of numerous enzymes that are involved in mitochondrial energy metabolism (Wikipedia). Cardiolipin biosynthesis occurs mainly in the mitochondria, but there also exists an alternative synthesis route for CDP-diacylglycerol that takes place in the endoplasmic reticulum. This second route may supplement this pathway. All membrane-localized enzymes are coloured dark green in the image. First, dihydroxyacetone phosphate (or glycerone phosphate) from glycolysis is used by the cytosolic enzyme glycerol-3-phosphate dehydrogenase [NAD(+)] to synthesize sn-glycerol 3-phosphate. Second, the mitochondrial outer membrane enzyme glycerol-3-phosphate acyltransferase esterifies an acyl-group to the sn-1 position of sn-glycerol 3-phosphate to form 1-acyl-sn-glycerol 3-phosphate (lysophosphatidic acid or LPA). Third, the enzyme 1-acyl-sn-glycerol-3-phosphate acyltransferase converts LPA into phosphatidic acid (PA or 1,2-diacyl-sn-glycerol 3-phosphate) by esterifying an acyl-group to the sn-2 position of the glycerol backbone. PA is then transferred to the inner mitochondrial membrane to continue cardiolipin synthesis. Fourth, magnesium-dependent phosphatidate cytidylyltransferase catalyzes the conversion of PA into CDP-diacylglycerol. Fifth, CDP-diacylglycerol--glycerol-3-phosphate 3-phosphatidyltransferase synthesizes phosphatidylglycerophosphate (PGP). Sixth, phosphatidylglycerophosphatase and protein-tyrosine phosphatase dephosphorylates PGP to form phosphatidylglycerol (PG). Last, cardiolipin synthase catalyzes the synthesis of cardiolipin by transferring a phosphatidyl group from a second CDP-diacylglycerol to PG. It requires a divalent metal cation cofactor.

Proteins:
Phosphatidate cytidylyltransferase (Cds2, G3V8W2); Phosphatidylglycerophosphatase and protein-tyrosine phosphatase 1 (Ptpmt1, G3V7B6); CDP-diacylglycerol--glycerol-3-phosphate 3-phosphatidyltransferase (Pgs1, D4A5W8); Cardiolipin synthase (CMP-forming) (Crls1, Q5U2V5); Glycerol-3-phosphate dehydrogenase [NAD(+)] (Gpd1l, D3ZAP9); Glycerol-3-phosphate acyltransferase 2, mitochondrial (Gpat2, D3ZI76); 1-acylglycerol-3-phosphate O-acyltransferase 1

Metabolites:
CDP-DG(18:1(9Z)/16:1(9Z)); CDP-DG(22:6(4Z,7Z,10Z,13Z,16Z,19Z)/18:2(9Z,12Z)); CL(22:6(4Z,7Z,10Z,13Z,16Z,19Z)/18:2(9Z,12Z)/18:1(9Z)/16:1(9Z)); Coenzyme A; Cytidine monophosphate; Cytidine triphosphate; Dihydroxyacetone phosphate; Docosahexaenoyl-CoA; Glycerol 3-phosphate; Hydrogen Ion; LPA(22:6(4Z,7Z,10Z,13Z,16Z,19Z)/0:0); Linoleoyl-CoA; NAD; NADH; PA(22:6(4Z,7Z,10Z,13Z,16Z,19Z)/18:2(9Z,12Z)); PG(22:6(4Z,7Z,10Z,13Z,16Z,19Z)/18:2(9Z,12Z)); PGP(22:6(4Z,7Z,10Z,13Z,16Z,19Z)/18:2(9Z,12Z)); Phosphate; Pyrophosphate; Water

Reactions and transport:
1. NADH + Dihydroxyacetone phosphate + Hydrogen Ion => NAD + Glycerol 3-phosphate; catalyst: Glycerol-3-phosphate dehydrogenase [NAD(+)], cytoplasmic (Gpd1l)
2. Docosahexaenoyl-CoA + Glycerol 3-phosphate => Coenzyme A + LPA(22:6(4Z,7Z,10Z,13Z,16Z,19Z)/0:0); catalyst: Glycerol-3-phosphate acyltransferase 2, mitochondrial (Gpat2)
3. Linoleoyl-CoA + LPA(22:6(4Z,7Z,10Z,13Z,16Z,19Z)/0:0) => Coenzyme A + PA(22:6(4Z,7Z,10Z,13Z,16Z,19Z)/18:2(9Z,12Z)); catalyst: 1-acylglycerol-3-phosphate O-acyltransferase 1
4. Transport: PA(22:6(4Z,7Z,10Z,13Z,16Z,19Z)/18:2(9Z,12Z)) [Mitochondrial Outer Membrane] => PA(22:6(4Z,7Z,10Z,13Z,16Z,19Z)/18:2(9Z,12Z)) [Mitochondrial Inner Membrane]
5. Cytidine triphosphate + PA(22:6(4Z,7Z,10Z,13Z,16Z,19Z)/18:2(9Z,12Z)) => CDP-DG(22:6(4Z,7Z,10Z,13Z,16Z,19Z)/18:2(9Z,12Z)) + Pyrophosphate; catalyst: Phosphatidate cytidylyltransferase (Cds2); EC 2.7.7.41
6. CDP-DG(22:6(4Z,7Z,10Z,13Z,16Z,19Z)/18:2(9Z,12Z)) + Glycerol 3-phosphate => Cytidine monophosphate + PGP(22:6(4Z,7Z,10Z,13Z,16Z,19Z)/18:2(9Z,12Z)); catalyst: CDP-diacylglycerol--glycerol-3-phosphate 3-phosphatidyltransferase (Pgs1); EC 2.7.8.5
7. Water + PGP(22:6(4Z,7Z,10Z,13Z,16Z,19Z)/18:2(9Z,12Z)) => Phosphate + PG(22:6(4Z,7Z,10Z,13Z,16Z,19Z)/18:2(9Z,12Z)); catalyst: Phosphatidylglycerophosphatase and protein-tyrosine phosphatase 1 (Ptpmt1)
8. CDP-DG(18:1(9Z)/16:1(9Z)) + PG(22:6(4Z,7Z,10Z,13Z,16Z,19Z)/18:2(9Z,12Z)) => CL(22:6(4Z,7Z,10Z,13Z,16Z,19Z)/18:2(9Z,12Z)/18:1(9Z)/16:1(9Z)) + Cytidine monophosphate; catalyst: Cardiolipin synthase (CMP-forming) (Crls1)

Linked pathways:
Glycolysis via Dihydroxyacetone phosphate

References:
PMID 15057822, PMID 22673903, PMID 15489334, PMID 15632090